Carbon fixation in photosynthetic organisms in Enterobacteriaceae bacterium (strain FGI 57)
Subsystem of Path2Models BMID000000142321, a genome-scale metabolic model of Enterobacteriaceae bacterium (strain FGI 57). It holds 20 reactions and 25 genes.
The model assigns no subsystems; reactions are grouped by the KEGG pathway of their KEGG reaction, so a group may be only a fragment of its pathway. Arrows are two-way because the pipeline did not curate directions.

1. D-fructose-1,6-bisphosphate D-glyceraldehyde-3-phosphate-lyase (glycerone-phosphate-forming), EC 4.1.2.13
   D-fructofuranose 1,6-bisphosphate(4-) <-> D-glyceraldehyde 3-phosphate + glycerone phosphate  (intracellular)
   Genes: D782_0785 or D782_1538

2. D-glyceraldehyde-3-phosphate:NAD+ oxidoreductase (phosphorylating), EC 1.2.1.12, 1.2.1.13, 1.2.1.59
   H(+) + NADH(2-) + 3-phosphonato-D-glyceroyl phosphate(4-) <-> D-glyceraldehyde 3-phosphate + NAD(+) + phosphate  (intracellular)
   Genes: D782_2314 or D782_2590

3. D-glyceraldehyde-3-phosphate aldose-ketose-isomerase, EC 5.3.1.1
   glycerone phosphate <-> D-glyceraldehyde 3-phosphate  (intracellular)
   Genes: D782_0067

4. Sedoheptulose-7-phosphate:D-glyceraldehyde-3-phosphate glycolaldehyde transferase, EC 2.2.1.1
   sedoheptulose 7-phosphate(2-) + D-glyceraldehyde 3-phosphate <-> D-xylulose 5-phosphate(2-) + D-ribose 5-phosphate  (intracellular)
   Genes: D782_0780 or D782_1199 or D782_4200 or D782_4201

5. D-ribose-5-phosphate aldose-ketose-isomerase, EC 5.3.1.20, 5.3.1.6
   D-ribulose 5-phosphate(2-) <-> D-ribose 5-phosphate  (intracellular)
   Genes: D782_0796 or D782_2342

6. D-Ribulose-5-phosphate 3-epimerase, EC 5.1.3.1
   D-xylulose 5-phosphate(2-) <-> D-ribulose 5-phosphate(2-)  (intracellular)
   Genes: D782_0331 or D782_3529

7. ATP:D-ribulose-5-phosphate 1-phosphotransferase, EC 2.7.1.19
   H(+) + D-ribulose 1,5-bisphosphate(4-) + ADP <-> D-ribulose 5-phosphate(2-) + ATP  (intracellular)
   Genes: D782_0348

8. D-Fructose 6-phosphate:D-glyceraldehyde-3-phosphate glycolaldehyde transferase, EC 2.2.1.1
   D-xylulose 5-phosphate(2-) + D-erythrose 4-phosphate(2-) <-> D-glyceraldehyde 3-phosphate + beta-D-fructofuranose 6-phosphate(2-)  (intracellular)
   Genes: D782_0780 or D782_1199 or D782_4200 or D782_4201

9. D-glyceraldehyde-3-phosphate:NADP+ oxidoreductase (phosphorylating), EC 1.2.1.13, 1.2.1.59
   H(+) + 3-phosphonato-D-glyceroyl phosphate(4-) + NADPH <-> NADP(+) + D-glyceraldehyde 3-phosphate + phosphate  (intracellular)
   Genes: D782_2314 or D782_2590

10. (S)-Malate:NADP+ oxidoreductase(oxaloacetate-decarboxylating), EC 1.1.1.38, 1.1.1.39, 1.1.1.40, 4.1.1.3
   CO(2) + pyruvate + NADPH <-> NADP(+) + (S)-malate  (intracellular)
   Genes: D782_1200

11. (S)-malate:NAD+ oxidoreductase, EC 1.1.1.299, 1.1.1.37, 1.1.1.38
   H(+) + NADH(2-) + oxaloacetate <-> NAD(+) + (S)-malate  (intracellular)
   Genes: D782_0465

12. (S)-malate:NAD+ oxidoreductase (decarboxylating), EC 1.1.1.38, 1.1.1.39, 1.1.1.40, 4.1.1.3
   NAD(+) + (S)-malate <-> NADH(2-) + CO(2) + pyruvate  (intracellular)
   Genes: D782_2144 or D782_1200

13. ATP:oxaloacetate carboxy-lyase (transphosphorylating;phosphoenolpyruvate-forming), EC 4.1.1.49
   CO(2) + ADP + phosphoenolpyruvate <-> ATP + oxaloacetate  (intracellular)
   Genes: D782_0314 or D782_4406

14. phosphate:oxaloacetate carboxy-lyase (adding phosphate;phosphoenolpyruvate-forming), EC 4.1.1.31
   H(+) + oxaloacetate + phosphate <-> CO(2) + H2O + phosphoenolpyruvate  (intracellular)
   Genes: D782_4406 or D782_0314

15. (S)-malate:NADP+ oxidoreductase, EC 1.1.1.299, 1.1.1.82
   H(+) + oxaloacetate + NADPH <-> NADP(+) + (S)-malate  (intracellular)
   Genes: D782_0465

16. L-Aspartate:2-oxoglutarate aminotransferase, EC 2.6.1.1
   oxaloacetate + L-glutamate <-> 2-oxoglutarate + L-aspartate(1-)  (intracellular)
   Genes: D782_1381

17. L-Alanine:2-oxoglutarate aminotransferase, EC 2.6.1.2
   pyruvate + L-glutamate <-> 2-oxoglutarate + L-alanine zwitterion  (intracellular)
   Genes: D782_1381

18. D-Fructose-1,6-bisphosphate 1-phosphohydrolase, EC 3.1.3.11
   H2O + D-fructofuranose 1,6-bisphosphate(4-) <-> beta-D-fructofuranose 6-phosphate(2-) + phosphate  (intracellular)
   Genes: D782_0072 or D782_4032 or D782_1934 or D782_4434

19. Sedoheptulose 1,7-bisphosphate D-glyceraldehyde-3-phosphate-lyase, EC 4.1.2.-, 4.1.2.13
   D-erythrose 4-phosphate(2-) + glycerone phosphate <-> sedoheptulose 1,7-bisphosphate(4-)  (intracellular)
   Genes: D782_0785 or D782_1538

20. ATP:3-phospho-D-glycerate 1-phosphotransferase, EC 2.7.2.3
   3-phosphonato-D-glyceroyl phosphate(4-) + ADP <-> 3-phospho-D-glycerate + ATP  (intracellular)
   Genes: D782_0784